Pathway: Teichoic acid biosynthesis - Acetobacter pasteurianus IFO 3283-01
KEGG pathway apt00552
Organism: Acetobacter pasteurianus IFO 3283-01 (Prokaryotes > Bacteria > Alphaproteobacteria > Acetobacter)
Genes are placed on KEGG's reference pathway by orthology. The organism may not use every step.
Class: Metabolism > Glycan biosynthesis and metabolism

Teichoic acids (TAs) are a class of cell surface glycopolymers found in the cell wall of Gram-positive bacteria. They are anionic polymers consisting of glycerol phosphate (GroP) or ribitol phosphate (RboP) repeat units linked by phosphodiester bonds. There are two types of teichoic acids: wall teichoic acid (WTA), which is attached to peptidoglycan by a disaccharide linkage unit, and lipoteichoic acid (LTA), which is attached to the plasma membrane by the Glc-DAG anchor. The repat units of both WTA and LTA may further be modified by glycosyl residues and/or D-alanine esters, generating structural variations.

## Reactions
- di-trans,poly-cis-Undecaprenyl diphosphate => di-trans,poly-cis-Undecaprenyl phosphate. di-trans,poly-cis-Undecaprenyl diphosphate + H2O <=> di-trans,poly-cis-Undecaprenyl phosphate + Orthophosphate (R05627, EC 3.6.1.27). Catalysed by undecaprenyl-diphosphatase: APA01_11380.
